Pathway: Biotin metabolism - Limosilactobacillus fermentum CECT 5716
KEGG pathway lfr00780
Organism: Limosilactobacillus fermentum CECT 5716 (Prokaryotes > Bacteria > Bacilli > Limosilactobacillus)
Derived from the reference map by orthology, which does not show that the pathway is active here.
Class: Metabolism > Metabolism of cofactors and vitamins

Pimeloyl-ACP biosynthesis, BioC-BioH pathway, malonyl-ACP => pimeloyl-ACP (module M00572, partly present):
1) Malonyl-[acyl-carrier protein] => Malonyl-[acp] methyl ester. Reaction R09543. No gene is listed for this step.
2) Malonyl-[acp] methyl ester => 3-Ketoglutaryl-[acp] methyl ester. Malonyl-[acp] methyl ester + Malonyl-[acyl-carrier protein] <=> 3-Ketoglutaryl-[acp] methyl ester + CO2 + Acyl-carrier protein (R10115, EC 2.3.1.179). Catalysed by 3-oxoacyl-[acyl-carrier-protein] synthase II: LC40_0224.
3) 3-Ketoglutaryl-[acp] methyl ester => 3-Hydroxyglutaryl-[acp] methyl ester. 3-Ketoglutaryl-[acp] methyl ester + NADPH + H+ <=> 3-Hydroxyglutaryl-[acp] methyl ester + NADP+ (R10116, EC 1.1.1.100). Catalysed by 3-oxoacyl-[acyl-carrier protein] reductase: LC40_0223.
4) 3-Hydroxyglutaryl-[acp] methyl ester => Enoylglutaryl-[acp] methyl ester. 3-Hydroxyglutaryl-[acp] methyl ester <=> Enoylglutaryl-[acp] methyl ester + H2O (R10117, EC 4.2.1.59). Catalysed by 3-hydroxyacyl-[acyl-carrier-protein] dehydratase: LC40_0221.
5) Enoylglutaryl-[acp] methyl ester => Glutaryl-[acp] methyl ester. Enoylglutaryl-[acp] methyl ester + NADPH + H+ <=> Glutaryl-[acp] methyl ester + NADP+ (R10118, EC 1.3.1.10). Catalysed by enoyl-[acyl-carrier protein] reductase I: LC40_0227.
6) Glutaryl-[acp] methyl ester => 3-Ketopimeloyl-[acp] methyl ester. Glutaryl-[acp] methyl ester + Malonyl-[acyl-carrier protein] <=> 3-Ketopimeloyl-[acp] methyl ester + CO2 + Acyl-carrier protein (R10119, EC 2.3.1.179). Catalysed by 3-oxoacyl-[acyl-carrier-protein] synthase II: LC40_0224.
7) 3-Ketopimeloyl-[acp] methyl ester => 3-Hydroxypimeloyl-[acp] methyl ester. 3-Ketopimeloyl-[acp] methyl ester + NADPH + H+ <=> 3-Hydroxypimeloyl-[acp] methyl ester + NADP+ (R10120, EC 1.1.1.100). Catalysed by 3-oxoacyl-[acyl-carrier protein] reductase: LC40_0223.
8) 3-Hydroxypimeloyl-[acp] methyl ester => Enoylpimeloyl-[acp] methyl ester. 3-Hydroxypimeloyl-[acp] methyl ester <=> Enoylpimeloyl-[acp] methyl ester + H2O (R10121, EC 4.2.1.59). Catalysed by 3-hydroxyacyl-[acyl-carrier-protein] dehydratase: LC40_0221.
9) Enoylpimeloyl-[acp] methyl ester => Pimeloyl-[acyl-carrier protein] methyl ester. Enoylpimeloyl-[acp] methyl ester + NADPH + H+ <=> Pimeloyl-[acyl-carrier protein] methyl ester + NADP+ (R10122, EC 1.3.1.10). Catalysed by enoyl-[acyl-carrier protein] reductase I: LC40_0227.
10) Pimeloyl-[acyl-carrier protein] methyl ester => Pimeloyl-[acyl-carrier protein]. Reaction R09725. No gene is listed for this step.

Further reactions:
Biotin => Biotinyl-5'-AMP. ATP + Biotin <=> Diphosphate + Biotinyl-5'-AMP (R01074, EC 6.3.4.15). Catalysed by BirA family transcriptional regulator, biotin operon repressor / biotin---[acetyl-CoA-carboxylase] ligase: LC40_0228.
Biotinyl-5'-AMP => Holo-[carboxylase]. Biotinyl-5'-AMP + Apo-[carboxylase] <=> AMP + Holo-[carboxylase] (R05145, EC 6.3.4.15). Catalysed by BirA family transcriptional regulator, biotin operon repressor / biotin---[acetyl-CoA-carboxylase] ligase: LC40_0228.
